AGORA2 Staphylococcus aureus M0060: Inositol phosphate metabolism
Organism: Staphylococcus aureus M0060
3 reactions and 1 gene.

1. Myo-Inositol 1-Phosphatase (MI1PP), EC 3.1.3.25
   H2O + 1D-myo-inositol 1-phosphate(2-) → myo-inositol + phosphate  (cytosol)
   Genes: UEY_RS12210

2. Myo-Inositol 3-Phosphatase (MI3PP), EC 3.1.3.25
   H2O + 1D-myo-inositol 3-phosphate(2-) → myo-inositol + phosphate  (cytosol)
   Genes: UEY_RS12210

3. Myo-Inositol 4-Phosphatase (MI4PP), EC 3.1.3.25
   H2O + 1D-myo-inositol 4-phosphate(2-) → myo-inositol + phosphate  (cytosol)
   Genes: UEY_RS12210